# Metabolic pathways - Pseudomonas oryziphila (part 6 of 10)
KEGG pathway pory01100
Organism: Pseudomonas oryziphila (Prokaryotes > Bacteria > other Gammaproteobacteria > Pseudomonas)
Derived from the reference map by orthology, which does not show that the pathway is active here.

## Formaldehyde assimilation, serine pathway (module M00346, partly present)
8) (S)-Malate <=> L-Malyl-CoA. Reaction R01256. No gene is listed for this step.
9) L-Malyl-CoA <=> Glyoxylate. Reaction R00473. No gene is listed for this step.
10) Glyoxylate <=> Glycine. Reaction R00588. No gene is listed for this step.

## De novo pyrimidine biosynthesis, glutamine (+ PRPP) => UMP (module M00051, partly present)
1) L-Glutamine <=> Carbamoyl phosphate. 2 ATP + L-Glutamine + HCO3- + H2O <=> 2 ADP + Orthophosphate + L-Glutamate + Carbamoyl phosphate (R00575, EC 6.3.5.5). Catalysed by carbamoyl-phosphate synthase large subunit: EJA05_03840; carbamoyl-phosphate synthase small subunit: EJA05_03835.
2) Carbamoyl phosphate <=> N-Carbamoyl-L-aspartate. Carbamoyl phosphate + L-Aspartate <=> Orthophosphate + N-Carbamoyl-L-aspartate (R01397, EC 2.1.3.2). Catalysed by aspartate carbamoyltransferase catalytic subunit: EJA05_26000.
3) N-Carbamoyl-L-aspartate <=> (S)-Dihydroorotate. (S)-Dihydroorotate + H2O <=> N-Carbamoyl-L-aspartate (R01993, EC 3.5.2.3). Catalysed by dihydroorotase: EJA05_05915, EJA05_13045, EJA05_26005.
4) (S)-Dihydroorotate <=> Orotate. (S)-Dihydroorotate + Quinone <=> Orotate + Hydroquinone (R01868, EC 1.3.5.2). Catalysed by dihydroorotate dehydrogenase: EJA05_19810.
5) Orotate + 5-Phospho-alpha-D-ribose 1-diphosphate <=> Orotidine 5'-phosphate. Orotidine 5'-phosphate + Diphosphate <=> Orotate + 5-Phospho-alpha-D-ribose 1-diphosphate (R01870, EC 2.4.2.10). Catalysed by orotate phosphoribosyltransferase: EJA05_27540.
6) Orotidine 5'-phosphate <=> UMP. Orotidine 5'-phosphate <=> UMP + CO2 (R00965, EC 4.1.1.23). Catalysed by orotidine-5'-phosphate decarboxylase: EJA05_07625.

## Trehalose biosynthesis, D-glucose-1P => trehalose (module M00565, partly present)
1) D-Glucose 1-phosphate <=> ADP-glucose. Reaction R00948. No gene is listed for this step.
2) ADP-glucose <=> Amylose. ADP-glucose + Amylose <=> ADP + Amylose (R02421, EC 2.4.1.21). Catalysed by starch synthase: glgA (EJA05_10440).
3) Amylose <=> Starch (R02110, EC 2.4.1.18). Catalysed by 1,4-alpha-glucan branching enzyme: glgB (EJA05_10390).
4) Starch <=> Maltodextrin. Starch + n H2O <=> (n+1) Maltodextrin (R11261, EC 3.2.1.68). Catalysed by isoamylase: glgX (EJA05_10415).
5) Maltodextrin <=> 1-alpha-D-[(1->4)-alpha-D-Glucosyl](n-1)-alpha-D-glucopyranoside (R01824, EC 5.4.99.15). Catalysed by (1->4)-alpha-D-glucan 1-alpha-D-glucosylmutase: EJA05_10425.
6) 1-alpha-D-[(1->4)-alpha-D-Glucosyl](n-1)-alpha-D-glucopyranoside <=> alpha,alpha-Trehalose. 1-alpha-D-[(1->4)-alpha-D-Glucosyl](n-1)-alpha-D-glucopyranoside + H2O <=> alpha,alpha-Trehalose + Maltodextrin (R11256, EC 3.2.1.141). Catalysed by maltooligosyltrehalose trehalohydrolase: treZ (EJA05_10435).

## ADP-LDmanHep biosynthesis, sedoheptulose-7P => ADP-LDmanHep (module M00064, partly present)
1) Sedoheptulose 7-phosphate <=> D-glycero-beta-D-manno-Heptose 7-phosphate (R05645, EC 5.3.1.28). Catalysed by D-sedoheptulose 7-phosphate isomerase: EJA05_05000.
2) D-glycero-beta-D-manno-Heptose 7-phosphate <=> D-glycero-beta-D-manno-Heptose 1,7-bisphosphate. ATP + D-glycero-beta-D-manno-Heptose 7-phosphate <=> ADP + D-glycero-beta-D-manno-Heptose 1,7-bisphosphate (R05646, EC 2.7.1.167). Catalysed by D-beta-D-heptose 7-phosphate kinase / D-beta-D-heptose 1-phosphate adenosyltransferase: hldE (EJA05_25645).
3) D-glycero-beta-D-manno-Heptose 1,7-bisphosphate <=> D-glycero-beta-D-manno-Heptose 1-phosphate. D-glycero-beta-D-manno-Heptose 1,7-bisphosphate + H2O <=> D-glycero-beta-D-manno-Heptose 1-phosphate + Orthophosphate (R05647, EC 3.1.3.82). Catalysed by D-glycero-D-manno-heptose 1,7-bisphosphate phosphatase: EJA05_00075.
4) D-glycero-beta-D-manno-Heptose 1-phosphate <=> ADP-D-glycero-beta-D-manno-heptose. ATP + D-glycero-beta-D-manno-Heptose 1-phosphate <=> Diphosphate + ADP-D-glycero-beta-D-manno-heptose (R05644, EC 2.7.7.70). Catalysed by D-beta-D-heptose 7-phosphate kinase / D-beta-D-heptose 1-phosphate adenosyltransferase: hldE.
5) ADP-D-glycero-beta-D-manno-heptose <=> ADP-L-glycero-beta-D-manno-heptose. Reaction R05176. No gene is listed for this step.

## Pantothenate biosynthesis, valine/L-aspartate => pantothenate (module M00119, partly present)
1) L-Valine <=> 3-Methyl-2-oxobutanoic acid. Reaction R01214 (EJA05_15860), as in step 5 of module M00019.
2) 3-Methyl-2-oxobutanoic acid <=> 2-Dehydropantoate. 5,10-Methylenetetrahydrofolate + 3-Methyl-2-oxobutanoic acid + H2O <=> Tetrahydrofolate + 2-Dehydropantoate (R01226, EC 2.1.2.11). Catalysed by 3-methyl-2-oxobutanoate hydroxymethyltransferase: panB (EJA05_03980), panB (EJA05_12870).
3) 2-Dehydropantoate <=> (R)-Pantoate. (R)-Pantoate + NADP+ <=> 2-Dehydropantoate + NADPH + H+ (R02472, EC 1.1.1.169). Catalysed by 2-dehydropantoate 2-reductase: EJA05_05145, EJA05_10125.
4) New starting compound: L-Aspartate <=> beta-Alanine. Reaction R00489. No gene is listed for this step.
5) (R)-Pantoate + beta-Alanine <=> Pantothenate. ATP + (R)-Pantoate + beta-Alanine <=> AMP + Diphosphate + Pantothenate (R02473, EC 6.3.2.1). Catalysed by pantoate--beta-alanine ligase: EJA05_03975.

## Purine degradation, xanthine => urea (module M00546, partly present)
1) Xanthine <=> Urate. Reaction R02103 (xdhA, xdhB), as in step 7 of module M00958.
2) Urate <=> 5-Hydroxyisourate. Reaction R02106 or R09514. No gene is listed for this step.
3) 5-Hydroxyisourate <=> 5-Hydroxy-2-oxo-4-ureido-2,5-dihydro-1H-imidazole-5-carboxylate. 5-Hydroxyisourate + H2O <=> 5-Hydroxy-2-oxo-4-ureido-2,5-dihydro-1H-imidazole-5-carboxylate (R06601, EC 3.5.2.17). Catalysed by 5-hydroxyisourate hydrolase: uraH (EJA05_08885).
4) 5-Hydroxy-2-oxo-4-ureido-2,5-dihydro-1H-imidazole-5-carboxylate <=> (S)-Allantoin. 5-Hydroxy-2-oxo-4-ureido-2,5-dihydro-1H-imidazole-5-carboxylate <=> (S)-Allantoin + CO2 (R06604, EC 4.1.1.97). Catalysed by 2-oxo-4-hydroxy-4-carboxy-5-ureidoimidazoline decarboxylase: uraD (EJA05_08875).
5) (S)-Allantoin <=> Allantoate. (S)-Allantoin + H2O <=> Allantoate (R02425, EC 3.5.2.5). Catalysed by allantoinase: puuE (EJA05_08880).
6) Allantoate <=> Urea. Reaction R02422. No gene is listed for this step.

## CDP-Tyv biosynthesis, Glc-1P => CDP-Par => CDP-Tyv (module M01029, partly present)
1) D-Glucose 1-phosphate <=> CDP-glucose. CTP + D-Glucose 1-phosphate <=> Diphosphate + CDP-glucose (R00956, EC 2.7.7.33). Catalysed by glucose-1-phosphate cytidylyltransferase: rfbF (EJA05_20085).
2) CDP-glucose <=> CDP-4-dehydro-6-deoxy-D-glucose. CDP-glucose <=> CDP-4-dehydro-6-deoxy-D-glucose + H2O (R02426, EC 4.2.1.45). Catalysed by CDP-glucose 4,6-dehydratase: rfbG (EJA05_20080).
3) CDP-4-dehydro-6-deoxy-D-glucose <=> CDP-4-dehydro-3,6-dideoxy-D-glucose. CDP-4-dehydro-3,6-dideoxy-D-glucose + NAD+ + H2O <=> CDP-4-dehydro-6-deoxy-D-glucose + NADH + H+ (R03391, EC 1.17.1.1). Catalysed by CDP-4-dehydro-6-deoxyglucose reductase, E3: EJA05_00995; CDP-4-dehydro-6-deoxyglucose reductase, E1: rfbH (EJA05_20075). Alternatively: CDP-4-dehydro-3,6-dideoxy-D-glucose + NADP+ + H2O <=> CDP-4-dehydro-6-deoxy-D-glucose + NADPH + H+ (R03392, EC 1.17.1.1). Catalysed by CDP-4-dehydro-6-deoxyglucose reductase, E3: EJA05_00995; CDP-4-dehydro-6-deoxyglucose reductase, E1: rfbH.
4) CDP-4-dehydro-3,6-dideoxy-D-glucose <=> CDP-3,6-dideoxy-D-glucose. Reaction R04265. No gene is listed for this step.
5) CDP-3,6-dideoxy-D-glucose <=> CDP-3,6-dideoxy-D-mannose. Reaction R04266. No gene is listed for this step.

## C10-C20 isoprenoid biosynthesis, bacteria (module M00364, partly present)
1) Dimethylallyl diphosphate + Isopentenyl diphosphate <=> Geranyl diphosphate. Dimethylallyl diphosphate + Isopentenyl diphosphate <=> Diphosphate + Geranyl diphosphate (R01658, EC 2.5.1.1). Catalysed by geranylgeranyl diphosphate synthase, type II: EJA05_03125.
2) Geranyl diphosphate + Isopentenyl diphosphate <=> trans,trans-Farnesyl diphosphate. Geranyl diphosphate + Isopentenyl diphosphate <=> Diphosphate + trans,trans-Farnesyl diphosphate (R02003, EC 2.5.1.10). Catalysed by geranylgeranyl diphosphate synthase, type II: EJA05_03125.
3) trans,trans-Farnesyl diphosphate + Isopentenyl diphosphate <=> Geranylgeranyl diphosphate. trans,trans-Farnesyl diphosphate + Isopentenyl diphosphate <=> Diphosphate + Geranylgeranyl diphosphate (R02061, EC 2.5.1.29). Catalysed by geranylgeranyl diphosphate synthase, type II: EJA05_03125.

## Methionine degradation (module M00035, partly present)
1) L-Methionine <=> S-Adenosyl-L-methionine. Orthophosphate + Diphosphate + S-Adenosyl-L-methionine <=> ATP + L-Methionine + H2O (R00177, EC 2.5.1.6). Catalysed by S-adenosylmethionine synthetase: EJA05_25840.
2) S-Adenosyl-L-methionine <=> S-Adenosyl-L-homocysteine. S-Adenosyl-L-methionine + DNA cytosine <=> S-Adenosyl-L-homocysteine + 5-Methylcytosine in DNA (R04858, EC 2.1.1.37). Catalysed by DNA (cytosine-5)-methyltransferase 1: EJA05_09280, EJA05_14255.
3) S-Adenosyl-L-homocysteine <=> L-Homocysteine. S-Adenosyl-L-homocysteine + H2O <=> Adenosine + L-Homocysteine (R00192, EC 3.13.2.1). Catalysed by adenosylhomocysteinase: EJA05_25885.
4) L-Serine + L-Homocysteine <=> L-Cystathionine. Reaction R01290. No gene is listed for this step.

## GABA biosynthesis, prokaryotes, putrescine => GABA (module M00136, partly present)
1) Putrescine <=> gamma-L-Glutamylputrescine. Reaction R07414. No gene is listed for this step.
2) gamma-L-Glutamylputrescine <=> gamma-Glutamyl-gamma-aminobutyraldehyde. gamma-L-Glutamylputrescine + H2O + Oxygen <=> gamma-Glutamyl-gamma-aminobutyraldehyde + Ammonia + Hydrogen peroxide (R07415, EC 1.4.3.-). Catalysed by gamma-glutamylputrescine oxidase: EJA05_12840, EJA05_13140, EJA05_16590, EJA05_20750, EJA05_27445.
3) gamma-Glutamyl-gamma-aminobutyraldehyde <=> 4-(L-gamma-Glutamylamino)butanoate. gamma-Glutamyl-gamma-aminobutyraldehyde + NAD+ + H2O <=> 4-(L-gamma-Glutamylamino)butanoate + NADH + H+ (R07417, EC 1.2.1.99). Catalysed by 4-(gamma-glutamylamino)butanal dehydrogenase: EJA05_15675. Alternatively: gamma-Glutamyl-gamma-aminobutyraldehyde + NADP+ + H2O <=> 4-(L-gamma-Glutamylamino)butanoate + NADPH + H+ (R07418, EC 1.2.1.99). Catalysed by 4-(gamma-glutamylamino)butanal dehydrogenase: EJA05_15675.
4) 4-(L-gamma-Glutamylamino)butanoate <=> 4-Aminobutanoate. Reaction R07419. No gene is listed for this step.

## C1-unit interconversion, prokaryotes (module M00140, partly present)
1) Tetrahydrofolate <=> 5,10-Methylenetetrahydrofolate. Reaction R00945 (EJA05_01755, EJA05_24440), as in step 4 of module M00975.
2) 5,10-Methylenetetrahydrofolate <=> 5,10-Methenyltetrahydrofolate. 5,10-Methylenetetrahydrofolate + NADP+ <=> 5,10-Methenyltetrahydrofolate + NADPH (R01220, EC 1.5.1.5). Catalysed by methylenetetrahydrofolate dehydrogenase (NADP+) / methenyltetrahydrofolate cyclohydrolase: folD (EJA05_09965).
3) 5,10-Methenyltetrahydrofolate <=> 10-Formyltetrahydrofolate. 5,10-Methenyltetrahydrofolate + H2O <=> 10-Formyltetrahydrofolate + H+ (R01655, EC 3.5.4.9). Catalysed by methylenetetrahydrofolate dehydrogenase (NADP+) / methenyltetrahydrofolate cyclohydrolase: folD.
4) 10-Formyltetrahydrofolate <=> Tetrahydrofolate. Reaction R00943. No gene is listed for this step.

## Isoleucine biosynthesis, pyruvate => 2-oxobutanoate (module M00535, partly present)
1) Pyruvate <=> (R)-2-Methylmalate. Reaction R07399. No gene is listed for this step.
2) (R)-2-Methylmalate <=> 2-Methylmaleate. (R)-2-Methylmalate <=> 2-Methylmaleate + H2O (R03896, EC 4.2.1.35). Catalysed by 3-isopropylmalate/(R)-2-methylmalate dehydratase large subunit: leuC; 3-isopropylmalate/(R)-2-methylmalate dehydratase small subunit: leuD.
3) 2-Methylmaleate <=> D-erythro-3-Methylmalate. 2-Methylmaleate + H2O <=> D-erythro-3-Methylmalate (R03898, EC 4.2.1.35). Catalysed by 3-isopropylmalate/(R)-2-methylmalate dehydratase large subunit: leuC; 3-isopropylmalate/(R)-2-methylmalate dehydratase small subunit: leuD.
4) D-erythro-3-Methylmalate <=> 2-Oxobutanoate. 2-Oxobutanoate + CO2 + NADH + H+ <=> D-erythro-3-Methylmalate + NAD+ (R00994, EC 1.1.1.85). Catalysed by 3-isopropylmalate dehydrogenase: leuB.

## Thiamine salvage pathway, HMP/HET => TMP (module M00899, partly present)
1) 5-(2-Hydroxyethyl)-4-methylthiazole <=> 4-Methyl-5-(2-phosphooxyethyl)thiazole. Reaction R04448. No gene is listed for this step.
2) New starting compound: 4-Amino-5-hydroxymethyl-2-methylpyrimidine <=> 4-Amino-2-methyl-5-(phosphooxymethyl)pyrimidine. ATP + 4-Amino-5-hydroxymethyl-2-methylpyrimidine <=> ADP + 4-Amino-2-methyl-5-(phosphooxymethyl)pyrimidine (R03471, EC 2.7.1.49). Catalysed by hydroxymethylpyrimidine/phosphomethylpyrimidine kinase: EJA05_03425.
3) 4-Amino-2-methyl-5-(phosphooxymethyl)pyrimidine <=> 4-Amino-5-hydroxymethyl-2-methylpyrimidine diphosphate. Reaction R04509 (EJA05_03425), as in step 7 of module M00895.
4) 4-Amino-5-hydroxymethyl-2-methylpyrimidine diphosphate + 4-Methyl-5-(2-phosphooxyethyl)thiazole <=> Thiamin monophosphate. 4-Amino-5-hydroxymethyl-2-methylpyrimidine diphosphate + 4-Methyl-5-(2-phosphooxyethyl)thiazole <=> Diphosphate + Thiamin monophosphate (R03223, EC 2.5.1.3). Catalysed by thiamine-phosphate pyrophosphorylase: EJA05_03420.

## Polyamine biosynthesis, arginine => agmatine => putrescine => spermidine (module M00133, partly present)
1) L-Arginine <=> Agmatine. L-Arginine <=> Agmatine + CO2 (R00566, EC 4.1.1.19). Catalysed by arginine decarboxylase: EJA05_19135; arginine decarboxylase: speA (EJA05_24985).
2) Agmatine <=> Putrescine. Agmatine + H2O <=> Putrescine + Urea (R01157, EC 3.5.3.11). Catalysed by agmatinase: speB (EJA05_18875).
3) New starting compound: S-Adenosyl-L-methionine <=> S-Adenosylmethioninamine. Reaction R00178. No gene is listed for this step.
4) S-Adenosylmethioninamine + Putrescine <=> Spermidine. Reaction R01920. No gene is listed for this step.

## GABA biosynthesis, eukaryotes, putrescine => GABA (module M00135, partly present)
1) Putrescine <=> N-Acetylputrescine. Reaction R01156. No gene is listed for this step.
2) N-Acetylputrescine <=> N4-Acetylaminobutanal. N-Acetylputrescine + H2O + Oxygen <=> N4-Acetylaminobutanal + Ammonia + Hydrogen peroxide (R04025, EC 1.4.3.4). Catalysed by monoamine oxidase: EJA05_25925.
3) N4-Acetylaminobutanal <=> 4-Acetamidobutanoate. N4-Acetylaminobutanal + NAD+ + H2O <=> 4-Acetamidobutanoate + NADH + H+ (R05050, EC 1.2.1.3). Catalysed by aldehyde dehydrogenase (NAD+): EJA05_15305.
4) 4-Acetamidobutanoate <=> 4-Aminobutanoate. Reaction R01987. No gene is listed for this step.

## Acylglycerol degradation (module M00098, partly present)
1) Triacylglycerol <=> 1,2-Diacyl-sn-glycerol. Triacylglycerol + H2O <=> 1,2-Diacyl-sn-glycerol + Fatty acid (R02250, EC 3.1.1.3). Catalysed by triacylglycerol lipase: EJA05_25290.
2) 1,2-Diacyl-sn-glycerol <=> 1-Acylglycerol. 1,2-Diacyl-sn-glycerol + H2O <=> 1-Acylglycerol + Fatty acid (R02687, EC 3.1.1.3). Catalysed by triacylglycerol lipase: EJA05_25290.
3) 1-Acylglycerol <=> Glycerol. Reaction R01351. No gene is listed for this step.

## Galactose degradation, Leloir pathway, galactose => alpha-D-glucose-1P (module M00632, partly present)
1) D-Galactose <=> alpha-D-Galactose (R10619, EC 5.1.3.3). Catalysed by aldose 1-epimerase: EJA05_06475.
2) alpha-D-Galactose <=> alpha-D-Galactose 1-phosphate. Reaction R01092. No gene is listed for this step.
3) alpha-D-Galactose 1-phosphate + UDP-glucose <=> UDP-alpha-D-galactose + D-Glucose 1-phosphate. Reaction R00955. No gene is listed for this step.
4) UDP-alpha-D-galactose <=> UDP-glucose. UDP-glucose <=> UDP-alpha-D-galactose (R00291, EC 5.1.3.2). Catalysed by UDP-glucose 4-epimerase: EJA05_02995, galE (EJA05_12720).

## Glycogen degradation, glycogen => glucose-6P (module M00855, partly present)
1) Starch <=> D-Glucose 1-phosphate. Starch + Orthophosphate <=> Amylose + D-Glucose 1-phosphate (R02111, EC 2.4.1.1). Catalysed by glycogen phosphorylase: EJA05_26230; 4-alpha-glucanotransferase: malQ (EJA05_10430).
2) D-Glucose 1-phosphate <=> D-Glucose 6-phosphate (R08639, EC 5.4.2.2). Catalysed by phosphoglucomutase: EJA05_15020; phosphomannomutase / phosphoglucomutase: EJA05_27510.

## Dimethylsulfoniopropionate (DMSP) degradation, demethylation pathway, DMSP => methanethiol (module M00990, partly present)
1) S,S-Dimethyl-beta-propiothetin <=> 3-(Methylthio)propanoate. Reaction R10333. No gene is listed for this step.
2) 3-(Methylthio)propanoate <=> 3-(Methylthio)propanoyl-CoA. ATP + 3-(Methylthio)propanoate + CoA <=> AMP + Diphosphate + 3-(Methylthio)propanoyl-CoA (R10820, EC 6.2.1.44). Catalysed by 3-(methylthio)propionyl---CoA ligase: EJA05_12155.
3) 3-(Methylthio)propanoyl-CoA <=> 3-(Methylthio)acryloyl-CoA. 3-(Methylthio)propanoyl-CoA + Acceptor <=> 3-(Methylthio)acryloyl-CoA + Reduced acceptor (R11130, EC 1.3.99.41). Catalysed by 3-(methylsulfanyl)propanoyl-CoA dehydrogenase: EJA05_01990, EJA05_02000, EJA05_12150.
4) 3-(Methylthio)acryloyl-CoA <=> Methanethiol + Acetaldehyde. Reaction R10936. No gene is listed for this step.

## Zeaxanthin biosynthesis, lycopene => beta-carotene => zeaxanthin (module M01045, partly present)
1) Lycopene <=> gamma-Carotene. Reaction R05341. No gene is listed for this step.
2) gamma-Carotene <=> beta-Carotene. Reaction R03824. No gene is listed for this step.
3) beta-Carotene => beta-Cryptoxanthin. beta-Carotene + 2 Reduced ferredoxin + H+ + Oxygen <=> beta-Cryptoxanthin + 2 Oxidized ferredoxin + H2O (R07558, EC 1.14.15.24). Catalysed by beta-carotene 3-hydroxylase: EJA05_13060.
4) beta-Cryptoxanthin => Zeaxanthin. beta-Cryptoxanthin + 2 Reduced ferredoxin + H+ + Oxygen <=> Zeaxanthin + 2 Oxidized ferredoxin + H2O (R07559, EC 1.14.15.24). Catalysed by beta-carotene 3-hydroxylase: EJA05_13060.

## Further reactions
* 3-Hydroxypropionyl-CoA <=> Propenoyl-CoA. 3-Hydroxypropionyl-CoA <=> Propenoyl-CoA + H2O (R03045, EC 4.2.1.17). Catalysed by enoyl-CoA hydratase: EJA05_13305, EJA05_19070; 3-hydroxyacyl-CoA dehydrogenase / enoyl-CoA hydratase / 3-hydroxybutyryl-CoA epimerase / enoyl-CoA isomerase: fadB.
* (S)-Methylmalonyl-CoA <=> (R)-Methylmalonyl-CoA. (R)-Methylmalonyl-CoA <=> (S)-Methylmalonyl-CoA (R02765, EC 5.1.99.1). Catalysed by methylmalonyl-CoA/ethylmalonyl-CoA epimerase: EJA05_11030.
* 2-Hydroxymuconate <=> gamma-Oxalocrotonate (R03966, EC 5.3.2.6). Catalysed by 4-oxalocrotonate tautomerase: EJA05_15895.
* 2-Hydroxy-5-methyl-cis,cis-muconate <=> 2-Oxo-5-methyl-cis-muconate (R05389, EC 5.3.2.6). Catalysed by 4-oxalocrotonate tautomerase: EJA05_15895.
* 3-Oxo-OPC8-CoA <=> OPC6-CoA. OPC6-CoA + Acetyl-CoA <=> CoA + 3-Oxo-OPC8-CoA (R07891, EC 2.3.1.16). Catalysed by acetyl-CoA acyltransferase: fadA.
* 3-Oxo-OPC6-CoA <=> OPC4-CoA. OPC4-CoA + Acetyl-CoA <=> CoA + 3-Oxo-OPC6-CoA (R07895, EC 2.3.1.16). Catalysed by acetyl-CoA acyltransferase: fadA.
* 3-Oxo-OPC4-CoA <=> (+)-7-Isojasmonic acid CoA. (+)-7-Isojasmonic acid CoA + Acetyl-CoA <=> CoA + 3-Oxo-OPC4-CoA (R07899, EC 2.3.1.16). Catalysed by acetyl-CoA acyltransferase: fadA.
* (2S)-Ethylmalonyl-CoA <=> (2R)-Ethylmalonyl-CoA (R09979, EC 5.1.99.1). Catalysed by methylmalonyl-CoA/ethylmalonyl-CoA epimerase: EJA05_11030.
* 2-Oxoglutarate <=> L-Glutamate. L-Glutamate + NADP+ + H2O <=> 2-Oxoglutarate + Ammonia + NADPH + H+ (R00248, EC 1.4.1.13, 1.4.1.4). Catalysed by glutamate dehydrogenase (NADP+): EJA05_24415; glutamate synthase (NADPH) large chain: EJA05_26500; glutamate synthase (NADPH) small chain: EJA05_26495.
* D-Erythrose 4-phosphate + Glycerone phosphate <=> Sedoheptulose 1,7-bisphosphate. Sedoheptulose 1,7-bisphosphate <=> Glycerone phosphate + D-Erythrose 4-phosphate (R01829, EC 4.1.2.13). Catalysed by fructose-bisphosphate aldolase, class II: fba.
* 5'-Methylthioadenosine <=> S-Methyl-5-thio-D-ribose 1-phosphate. 5'-Methylthioadenosine + Orthophosphate <=> Adenine + S-Methyl-5-thio-D-ribose 1-phosphate (R01402, EC 2.4.2.28). Catalysed by purine-nucleoside/S-methyl-5'-thioadenosine phosphorylase / adenosine deaminase: pgeF.
* S-Methyl-5-thio-D-ribose 1-phosphate <=> S-Methyl-5-thio-D-ribulose 1-phosphate (R04420, EC 5.3.1.23). Catalysed by methylthioribose-1-phosphate isomerase: mtnA (EJA05_07440).
* 1,2-Dihydroxy-5-(methylthio)pent-1-en-3-one <=> 4-Methylthio-2-oxobutanoic acid. 1,2-Dihydroxy-5-(methylthio)pent-1-en-3-one + Oxygen <=> 4-Methylthio-2-oxobutanoic acid + Formate (R07364, EC 1.13.11.54). Catalysed by 1,2-dihydroxy-3-keto-5-methylthiopentene dioxygenase: EJA05_07715.
* 4-Methylthio-2-oxobutanoic acid <=> L-Methionine. 4-Methylthio-2-oxobutanoic acid + L-Glutamate <=> L-Methionine + 2-Oxoglutarate (R07396, EC 2.6.1.57). Catalysed by aromatic-amino-acid transaminase: EJA05_08215, EJA05_14730.
* trans-Anhydromevalonate 5-phosphate <=> Isopentenyl phosphate. trans-Anhydromevalonate 5-phosphate <=> Isopentenyl phosphate + CO2 (R12895, EC 4.1.1.126). Catalysed by flavin prenyltransferase: EJA05_03230.
* Phosphoenolpyruvate <=> Pyruvate. ATP + Pyruvate <=> ADP + Phosphoenolpyruvate (R00200, EC 2.7.1.40). Catalysed by pyruvate kinase: pyk (EJA05_08800), pyk (EJA05_23340).
* 2-Phosphoglycolate <=> Glycolate. 2-Phosphoglycolate + H2O <=> Glycolate + Orthophosphate (R01334, EC 3.1.3.18). Catalysed by phosphoglycolate phosphatase: EJA05_00255, EJA05_02305, EJA05_08100, EJA05_23550.
* Glycolate + Oxygen <=> Glyoxylate + Hydrogen peroxide (R00475, EC 1.1.3.15). Catalysed by glycolate dehydrogenase FAD-linked subunit: glcD (EJA05_12205); glycolate dehydrogenase FAD-binding subunit: glcE (EJA05_12200); glycolate dehydrogenase iron-sulfur subunit: EJA05_12195.
* Glyoxylate + L-Glutamate <=> 2-Oxoglutarate + Glycine. Glycine + 2-Oxoglutarate <=> Glyoxylate + L-Glutamate (R00372, EC 2.6.1.-). Catalysed by 2-aminoadipate transaminase: EJA05_11120.
* Glyoxylate <=> Glycine. L-Alanine + Glyoxylate <=> Pyruvate + Glycine (R00369, EC 2.6.1.-). Catalysed by 2-aminoadipate transaminase: EJA05_11120.
* Hydroxypyruvate <=> D-Glycerate. D-Glycerate + NADP+ <=> Hydroxypyruvate + NADPH + H+ (R01392, EC 1.1.1.79, 1.1.1.81). Catalysed by glyoxylate/hydroxypyruvate/2-ketogluconate reductase: EJA05_04680.
* Uridine <=> alpha-D-Ribose 1-phosphate. Uridine + Orthophosphate <=> Uracil + alpha-D-Ribose 1-phosphate (R01876, EC 2.4.2.2). Catalysed by purine/pyrimidine-nucleoside phosphorylase: EJA05_19600.
* D-Ribulose 1-phosphate <=> Glycerone phosphate. D-Ribulose 1-phosphate <=> Glycerone phosphate + Glycolaldehyde (R12696, EC 4.1.2.17). Catalysed by L-fuculose-phosphate aldolase: EJA05_12515.
* Demethylmenaquinol <=> Menaquinol. Demethylmenaquinol + S-Adenosyl-L-methionine <=> Menaquinol + S-Adenosyl-L-homocysteine (R09736, EC 2.1.1.163). Catalysed by demethylmenaquinone methyltransferase / 2-methoxy-6-polyprenyl-1,4-benzoquinol methylase: ubiE.
* Coproporphyrin III <=> Fe-coproporphyrin III. Fe-coproporphyrin III + 2 H+ <=> Coproporphyrin III + Fe2+ (R11329, EC 4.99.1.9). Catalysed by protoporphyrin/coproporphyrin ferrochelatase: EJA05_24005.
* L-Galactose <=> L-Galactono-1,4-lactone. L-Galactose + NAD+ <=> L-Galactono-1,4-lactone + NADH + H+ (R07675, EC 1.1.1.122). Catalysed by D-threo-aldose 1-dehydrogenase: EJA05_13325.
* Oxaloacetate <=> L-Aspartate. L-Aspartate + 2-Oxoglutarate <=> Oxaloacetate + L-Glutamate (R00355, EC 2.6.1.1). Catalysed by aspartate aminotransferase: EJA05_17315; aspartate aminotransferase: EJA05_20430.
* Pyruvate <=> L-Alanine. L-Alanine + 2-Oxoglutarate <=> Pyruvate + L-Glutamate (R00258, EC 2.6.1.2). Catalysed by alanine-synthesizing transaminase: EJA05_07935.
* N-Acetyl-L-citrulline <=> L-Citrulline. N-Acetyl-L-citrulline + H2O <=> Acetate + L-Citrulline (R09107, EC 3.5.1.16). Catalysed by acetylornithine deacetylase: EJA05_01130, argE.
* Anthraniloyl-CoA <=> 2-Methylquinolin-4-ol. Anthraniloyl-CoA + 2 Malonyl-CoA <=> 2-Methylquinolin-4-ol + 3 CO2 + 3 CoA (R12049, EC 2.3.1.-). Catalysed by acyl carrier protein: EJA05_08140, EJA05_26390, EJA05_26395.
* Indoleglycerol phosphate <=> Indole. Indoleglycerol phosphate <=> Indole + D-Glyceraldehyde 3-phosphate (R02340, EC 4.2.1.20). Catalysed by tryptophan synthase alpha chain: EJA05_00195; tryptophan synthase beta chain: trpB.
* Nitrite <=> Nitric oxide. Nitric oxide + H2O + Ferricytochrome c <=> Nitrite + Ferrocytochrome c + H+ (R00783, EC 1.7.2.1). Catalysed by nitrite reductase (NO-forming): nirK (EJA05_01475).
* Nitrite <=> Nitric oxide. Nitric oxide + H2O + Oxidized azurin <=> Nitrite + Reduced azurin + H+ (R00785, EC 1.7.2.1). Catalysed by nitrite reductase (NO-forming): nirK.
* Acetyl phosphate <=> Acetyl-CoA. Acetyl-CoA + Orthophosphate <=> CoA + Acetyl phosphate (R00230, EC 2.3.1.8). Catalysed by phosphate acetyltransferase: EJA05_23835.
* Acetate <=> Acetyl-CoA. ATP + Acetate + CoA <=> AMP + Diphosphate + Acetyl-CoA (R00235, EC 6.2.1.1). Catalysed by acetyl-CoA synthetase: acs (EJA05_03960), EJA05_19090, acs (EJA05_20405).
* 5,10-Methylenetetrahydrofolate <=> 5-Methyltetrahydrofolate. 5-Methyltetrahydrofolate + NAD+ <=> 5,10-Methylenetetrahydrofolate + NADH + H+ (R07168, EC 1.5.1.54). Catalysed by methylenetetrahydrofolate reductase (NADH): EJA05_04430, metF (EJA05_25895).
* L-4-Hydroxyphenylglycine + L-Arginine + L-Serine <=> Nocardicin G. 5 ATP + 3 L-4-Hydroxyphenylglycine + L-Arginine + L-Serine + H2O <=> 5 AMP + 5 Diphosphate + Nocardicin G + L-4-Hydroxyphenylglycyl-L-arginine (R10880). Catalysed by MbtH protein: EJA05_16170, EJA05_17660.
* Nocardicin G <=> Isonocardicin C. S-Adenosyl-L-methionine + Nocardicin G <=> 5'-Methylthioadenosine + Isonocardicin C (R10881, EC 2.5.1.38). Catalysed by isonocardicin synthase: EJA05_18815.
* Nocardicin E <=> Isonocardicin A. S-Adenosyl-L-methionine + Nocardicin E <=> 5'-Methylthioadenosine + Isonocardicin A (R03072, EC 2.5.1.38). Catalysed by isonocardicin synthase: EJA05_18815.
* D-Glyceraldehyde 3-phosphate <=> 3-Phospho-D-glycerate. D-Glyceraldehyde 3-phosphate + NADP+ + H2O <=> 3-Phospho-D-glycerate + NADPH + H+ (R01058, EC 1.2.1.9). Catalysed by glyceraldehyde-3-phosphate dehydrogenase (NADP+): EJA05_12675.
* 5-Aminopentanal <=> 5-Aminopentanoate. 5-Aminopentanal + NAD+ + H2O <=> 5-Aminopentanoate + NADH + H+ (R12215, EC 1.2.1.19). Catalysed by aminobutyraldehyde dehydrogenase: EJA05_06065.
* Thiamin monophosphate <=> Thiamine. Thiamin monophosphate + H2O <=> Thiamine + Orthophosphate (R02135, EC 3.1.3.100). Catalysed by ribosome biogenesis GTPase / thiamine phosphate phosphatase: rsgA (EJA05_25510).
* L-Tryptophan <=> Tryptamine. L-Tryptophan <=> Tryptamine + CO2 (R00685, EC 4.1.1.105, 4.1.1.28). Catalysed by aromatic-L-amino-acid/L-tryptophan decarboxylase: EJA05_11255.
* 2-trans,6-trans-Farnesal <=> Farnesoic acid. 2-trans,6-trans-Farnesal + NAD+ + H2O <=> Farnesoic acid + NADH + H+ (R08146, EC 1.2.1.3). Catalysed by aldehyde dehydrogenase (NAD+): EJA05_15305.
* L-Threonine <=> 2-Oxobutanoate. L-Threonine <=> 2-Oxobutanoate + Ammonia (R00996, EC 4.3.1.19). Catalysed by threonine dehydratase: ilvA, EJA05_20855; L-serine/L-threonine ammonia-lyase: EJA05_18120.
* L-Cystathionine <=> L-Cysteine. L-Cystathionine + H2O <=> L-Cysteine + Ammonia + 2-Oxobutanoate (R01001, EC 4.4.1.1). Catalysed by cystathionine gamma-lyase: EJA05_07175.
* 7,8-Dihydroneopterin 3'-triphosphate <=> 6-Pyruvoyltetrahydropterin. 7,8-Dihydroneopterin 3'-triphosphate <=> 6-Pyruvoyltetrahydropterin + Triphosphate (R04286, EC 4.2.3.12). Catalysed by 6-pyruvoyltetrahydropterin/6-carboxytetrahydropterin synthase: queD.
* L-Tyrosine <=> Tyramine. L-Tyrosine <=> Tyramine + CO2 (R00736, EC 4.1.1.28). Catalysed by aromatic-L-amino-acid/L-tryptophan decarboxylase: EJA05_11255.
* Ammonia <=> L-Glutamine. ATP + L-Glutamate + Ammonia <=> ADP + Orthophosphate + L-Glutamine (R00253, EC 6.3.1.2). Catalysed by glutamine synthetase: EJA05_01140, EJA05_01145, EJA05_12850, EJA05_16630, EJA05_20225, EJA05_20745, glnA (EJA05_26255), EJA05_27575.
* (2R)-3-Sulfolactate <=> 3-Sulfopyruvate. (2R)-3-Sulfolactate + NAD+ <=> 3-Sulfopyruvate + NADH + H+ (R07136, EC 1.1.1.37). Catalysed by malate dehydrogenase: EJA05_10605.
* L-Aspartate 4-semialdehyde <=> L-2,4-Diaminobutanoate. L-Glutamate + L-Aspartate 4-semialdehyde <=> 2-Oxoglutarate + L-2,4-Diaminobutanoate (R06977, EC 2.6.1.76). Catalysed by diaminobutyrate-2-oxoglutarate transaminase: EJA05_17655, EJA05_19530.
* Propanoyl-CoA <=> Propenoyl-CoA. Electron-transferring flavoprotein + Propanoyl-CoA <=> Reduced electron-transferring flavoprotein + Propenoyl-CoA (R04432, EC 1.3.8.1). Catalysed by butyryl-CoA dehydrogenase: EJA05_19075.
* 3-Oxopropanoate <=> Acetyl-CoA. 3-Oxopropanoate + CoA + NAD+ <=> Acetyl-CoA + CO2 + NADH + H+ (R00705, EC 1.2.1.18, 1.2.1.27). Catalysed by malonate-semialdehyde dehydrogenase (acetylating) / methylmalonate-semialdehyde dehydrogenase: EJA05_24685, mmsA (EJA05_24755).
